2-Acyl-sn-glycero-3-phosphoglycerol (N-C16:0) metabolism (SMP0677543)

Organism: Escherichia coli O6:H1 (strain CFT073 / ATCC 700928 / UPEC)
Category: Metabolite Pathway / Metabolic
Propagated by homology from SMP0653536

Description
The metabolism of 1-Acyl-sn-glycero-3-phosphoethanolamine compounds represents a tightly coordinated sequence of biosynthetic and degradative processes that connect lipid metabolism with central carbon pathways such as glycolysis. The pathway typically begins with the formation of glycerol 3-phosphate, generated through the NADPH-dependent reduction of dihydroxyacetone phosphate (DHAP) by glycerol-3-phosphate dehydrogenase, linking the lipid pathway to glycolytic intermediates. This glycerol 3-phosphate then serves as a foundational scaffold for phospholipid biosynthesis. In the first acylation step, glycerol-3-phosphate acyltransferase transfers an acyl group from a corresponding acyl-CoA (such as lauroyl-, myristoyl-, or palmitoyl-CoA) to the sn-1 position, producing a lysophosphatidic acid (LysoPA) species. A second acyl chain, typically unsaturated, is added at the sn-2 position by 1-acylglycerol-3-phosphate O-acyltransferase, forming a fully acylated phosphatidic acid (PA). This PA is then activated by CDP-diglyceride synthetase using cytidine triphosphate (CTP) to yield CDP-diacylglycerol (CDP-DG), a key intermediate in the biosynthesis of phospholipids. Through the action of phosphatidylserine synthase, L-serine is incorporated to form phosphatidylserine (PS), which is subsequently decarboxylated by phosphatidylserine decarboxylase to produce phosphatidylethanolamine (PE). This PE can then undergo N-acylation of its ethanolamine headgroup, catalyzed by phospholipase A1, which transfers an additional acyl group (often saturated) from an acyl-CoA to form 1-Acyl-sn-glycero-3-phosphoethanolamine (N-acyl-PE). At this point, the N-acyl-PE molecule may function as a membrane-associated signaling or structural lipid. However, it can also be routed back into central metabolism. Glycerophosphoryl diester phosphodiesterase hydrolyzes the compound to yield 1-acyl-sn-glycerol 3-phosphate, ethanolamine, and a proton. The liberated ethanolamine is further catabolized by ethanolamine ammonia-lyase, which converts it into acetaldehyde and ammonia. Acetaldehyde is then oxidized by acetaldehyde dehydrogenase in the presence of NAD⁺ and Coenzyme A to form acetyl-CoA, a core metabolic intermediate that feeds directly into the TCA cycle or glycolysis via the acetyl-CoA.

References
PMID 8041620, PMID 9278503, PMID 16738553, PMID 10074094, PMID 6251087, PMID 6997313, PMID 1557036, PMID 2995358, PMID 2002065, PMID 9205837, PMID 3042771, PMID 7610040, PMID 1851953, PMID 2829735